Lactobacillus rhamnosus ATCC 8530 (Tjmoutinho/Lactobacillus): Pentose and glucuronate interconversions
Organism: Lacticaseibacillus rhamnosus ATCC 8530
17 reactions and 17 genes.
The model file names no subsystems; reactions are grouped by the subsystem or pathway that their identifiers have in BiGG, VMH, KEGG or MetaCyc, so a group may be only a fragment of its pathway.

- L-ribulose-5-phosphate ⇌ D-Xylulose5-phosphate in the cytosol. L-ribulose-5-phosphate 4-epimerase (EC 5.1.3.4), encoded by 1088720_._3_._peg_._2738.
- ATP + D-Lyxulose ⇌ ADP + H+ + D-Xylulose5-phosphate in the cytosol. ATP:D-xylulose 5-phosphotransferase (EC 2.7.1.17), encoded by 1088720_._3_._peg_._455.
- ATP + D-Ribulose ⇌ ADP + H+ + D-Ribulose5-phosphate in the cytosol. ATP:D-ribulose 5-phosphotransferase (EC 2.7.1.16, 2.7.1.47), encoded by 1088720_._3_._peg_._357 or 1088720_._3_._peg_._358.
- Xylose ⇌ D-Lyxulose in the cytosol. D-xylose aldose-ketose-isomerase (EC 5.3.1.5), encoded by 1088720_._3_._peg_._1070.
- UTP + Glucose-1-phosphate ⇌ PPi + UDP-glucose in the cytosol. UTP:alpha-D-glucose-1-phosphate uridylyltransferase (EC 2.7.7.9), encoded by 1088720_._3_._peg_._1038.
- ATP + 3-Dehydro-L-gulonate ⇌ ADP + H+ + 3-keto-L-gulonate-6-phosphate in the cytosol. ATP:3-dehydro-L-gulonate 6-phosphotransferase (EC 2.7.1.53), encoded by 1088720_._3_._peg_._398.
- D-Galacturonate ⇌ D-Tagaturonate in the cytosol. D-Galacturonate aldose-ketose-isomerase (EC 5.3.1.12), encoded by 1088720_._3_._peg_._47.
- ATP + L-Lyxulose ⇌ ADP + H+ + L-Xylulose 1-phosphate in the cytosol. ATP:L-xylulose 1-phosphotransferase (EC 2.7.1.5), encoded by 1088720_._3_._peg_._2681 or 1088720_._3_._peg_._398.
- L-Xylulose 1-phosphate ⇌ Glycerone-phosphate + Glycolaldehyde in the cytosol. L-xylulose 1-phosphate glycolaldehyde-lyase (glycerone-phosphate-forming) (EC 4.1.2.19), encoded by 1088720_._3_._peg_._199.
- L-ribulose-5-phosphate ⇌ L-Xylulose 5-phosphate in the cytosol. L-ribulose-5-phosphate 3-epimerase (EC 5.-.-.-, 5.1.3.1, 5.1.3.22), encoded by 1088720_._3_._peg_._1755 or 1088720_._3_._peg_._634.
- ATP + L-Lyxulose ⇌ ADP + H+ + L-Xylulose 5-phosphate in the cytosol. ATP:L-xylulose 5-phosphotransferase (EC 2.7.1.53), encoded by 1088720_._3_._peg_._398.
- NAD + D-Mannonate ⇌ NADH + H+ + D-Fructuronate in the cytosol. D-Mannonate:NAD+ 5-oxidoreductase (EC 1.1.1.57), encoded by 1088720_._3_._peg_._49.
- Glucuronate ⇌ D-Fructuronate in the cytosol. D-glucuronate aldose-ketose-isomerase (EC 5.3.1.12), encoded by 1088720_._3_._peg_._47.
- NADP + L-Lyxitol ⇌ NADPH + H+ + L-Arabinose in the cytosol. L-Arabitol:NADP+ 1-oxidoreductase (EC 1.1.1.21), encoded by 1088720_._3_._peg_._256.
- L-Arabinose ⇌ L-Ribulose in the cytosol. L-Arabinose aldose-ketose-isomerase (EC 5.3.1.4), encoded by 1088720_._3_._peg_._323.
- D-Mannonate → H2O + 2-keto-3-deoxygluconate in the cytosol. D-mannonate hydro-lyase (EC 4.2.1.8), encoded by 1088720_._3_._peg_._48.
- NAD + 2-keto-3-deoxygluconate ⇌ NADH + H+ + 2,5-Diketo-3-deoxy-D-gluconate in the cytosol. 2-Dehydro-3-deoxy-D-gluconate:NAD+ 5-oxidoreductase (EC 1.1.1.125, 1.1.1.127), encoded by 1088720_._3_._peg_._2701 or 1088720_._3_._peg_._2701.